One subsystem of Path2Models BMID000000141678, a genome-scale metabolic model of Rhodopseudomonas palustris (strain DX-1): 22 reactions and 26 genes.
The model assigns no subsystems; reactions are grouped by the KEGG pathway of their KEGG reaction, so a group may be only a fragment of its pathway. Arrows are two-way because the pipeline did not curate directions.

1. Succinate-semialdehyde:NADP+ oxidoreductase, EC 1.2.1.16, 1.2.1.79
   2 H(+) + succinate(2-) + NADPH <=> 4-oxobutanoate + H2O + NADP(+)  (intracellular)
   Genes: Rpdx1_0159 or Rpdx1_0594 or Rpdx1_2441 or MetaCyc_GHQR_162_MONOMER or MetaCyc_GHQR_2472_MONOMER

2. 5-carboxymethyl-2-hydroxymuconic-semialdehyde:NADP+ oxidoreductase, EC 1.1.1.312, 1.2.1.45
   H(+) + H(+) + (3E)-5-oxopent-3-ene-1,2,5-tricarboxylate + NADPH <=> 5-Carboxymethyl-2-hydroxymuconic semialdehyde + H2O + NADP(+)  (intracellular)
   Genes: Rpdx1_1584

3. 5-carboxymethyl-2-hydroxymuconic-semialdehyde:NAD+ oxidoreductase, EC 1.1.1.312, 1.2.1.45, 1.2.1.60
   2 H(+) + NADH(2-) + (3E)-5-oxopent-3-ene-1,2,5-tricarboxylate <=> 5-Carboxymethyl-2-hydroxymuconic semialdehyde + H2O + NAD(+)  (intracellular)
   Genes: Rpdx1_1584 or MetaCyc_GHQR_1599_MONOMER

4. Succinate-semialdehyde:NAD+ oxidoreductase, EC 1.2.1.16, 1.2.1.24
   2 H(+) + NADH(2-) + succinate(2-) <=> 4-oxobutanoate + H2O + NAD(+)  (intracellular)
   Genes: Rpdx1_0159 or Rpdx1_0594 or Rpdx1_2441

5. 3,4-dihydroxyphenylethyleneglycol:NAD+ oxidoreductase, EC 1.1.1.1
   3,4-dihydroxyphenylethyleneglycol + NAD(+) <=> H(+) + NADH(2-) + 3,4-dihydroxymandelaldehyde  (intracellular)
   Genes: Rpdx1_0211 or Rpdx1_1429 or Rpdx1_3551 or Rpdx1_4112

6. 4-[(1R)-2-Amino-1-hydroxyethyl]-1,2-benzenediol:oxygen oxidoreductase(deaminating)(flavin-containing), EC 1.4.3.4
   H(+) + H2O + dioxygen + noradrenaline <=> H(+) + NH4(+) + 3,4-dihydroxymandelaldehyde + hydrogen peroxide  (intracellular)
   Genes: Rpdx1_0247

7. 4-[(1R)-1-Hydroxy-2-(methylamino)ethyl]-1,2-benzenediol:oxygen oxidoreductase(deaminating)(flavin-containing), EC 1.4.3.4
   H2O + R-adrenaline + dioxygen <=> 3,4-dihydroxymandelaldehyde + hydrogen peroxide + methylammonium  (intracellular)
   Genes: Rpdx1_0247

8. L-Metanephrine:oxygen oxidoreductase (deaminating) (flavin-containing), EC 1.4.3.4
   H(+) + H2O + dioxygen + Metanephrine <=> H(+) + 3-methoxy-4-hydroxyphenylglycolaldehyde + hydrogen peroxide + methylammonium  (intracellular)
   Genes: Rpdx1_0247

9. L-Normetanephrine:oxygen oxidoreductase (deaminating) (copper-containing), EC 1.4.3.4
   H2O + dioxygen + L-Normetanephrine <=> NH4(+) + 3-methoxy-4-hydroxyphenylglycolaldehyde + hydrogen peroxide  (intracellular)
   Genes: Rpdx1_0247

10. 4-(2-Aminoethyl)-1,2-benzenediol:oxygen oxidoreductase(deaminating)(flavin-containing), EC 1.4.3.21, 1.4.3.4, 1.4.3.6, 1.4.9.2
   H2O + dopamine + dioxygen <=> 3,4-dihydroxyphenylacetaldehyde + NH4(+) + hydrogen peroxide  (intracellular)
   Genes: Rpdx1_0247

11. 3-Methoxytyramine:oxygen oxidoreductase (deaminating) (copper-containing), EC 1.4.3.4
   H2O + 3-methoxytyramine + dioxygen <=> NH4(+) + hydrogen peroxide + (4-hydroxy-3-methoxyphenyl)acetaldehyde  (intracellular)
   Genes: Rpdx1_0247

12. Tyramine:oxygen oxidoreductase(deaminating)(flavin-containing), EC 1.4.3.21, 1.4.3.22, 1.4.3.4, 1.4.3.6, 1.4.9.2
   H2O + dioxygen + tyramine <=> NH4(+) + hydrogen peroxide + (4-hydroxyphenyl)acetaldehyde  (intracellular)
   Genes: Rpdx1_0247

13. L-Tyrosine:oxygen oxidoreductase (deaminating), EC 1.4.3.2
   H(+) + H2O + dioxygen + L-tyrosine zwitterion <=> H(+) + NH4(+) + 3-(4-hydroxyphenyl)pyruvate + hydrogen peroxide  (intracellular)
   Genes: Rpdx1_4544 or Rpdx1_4657

14. L-tyrosine:2-oxoglutarate aminotransferase, EC 2.6.1.1, 2.6.1.5, 2.6.1.57, 2.6.1.9
   2-oxoglutarate + L-tyrosine zwitterion <=> 3-(4-hydroxyphenyl)pyruvate + L-glutamate  (intracellular)
   Genes: Rpdx1_4544 or Rpdx1_4657

15. L-tyrosine:pyruvate aminotransferase, EC 2.6.1.58
   pyruvate + L-tyrosine zwitterion <=> 3-(4-hydroxyphenyl)pyruvate + L-alanine zwitterion  (intracellular)
   Genes: Rpdx1_4544 or Rpdx1_4657

16. 4-Hydroxyphenylpyruvate:oxygen oxidoreductase (hydroxylating,decarboxylating), EC 1.13.11.27
   CO(2) + homogentisate <=> 3-(4-hydroxyphenyl)pyruvate + dioxygen  (intracellular)

17. Homogentisate:oxygen 1,2-oxidoreductase (decyclizing), EC 1.13.11.5
   H(+) + 4-maleylacetoacetate <=> homogentisate + dioxygen  (intracellular)
   Genes: Rpdx1_4849 or MetaCyc_GHQR_4909_MONOMER

18. 4-hydroxy-2-oxo-heptandioate succinate semialdehyde-lyase (pyruvate-forming), EC 4.1.2.-, 4.1.2.n4
   4-oxobutanoate + pyruvate <=> 4-hydroxy-2-ketopimelate  (intracellular)
   Genes: Rpdx1_1589

19. 5-Carboxymethyl-2-hydroxymuconate delta2,delta4-2-oxo,delta3-isomerase, EC 5.3.3.10
   (3E)-5-oxopent-3-ene-1,2,5-tricarboxylate <=> 5-Carboxy-2-oxohept-3-enedioate  (intracellular)
   Genes: Rpdx1_1585 or Rpdx1_2456

20. 3-fumarylpyruvate fumarylhydrolase, EC 3.7.1.-, 3.7.1.20, 3.7.1.5
   H2O + 3-fumarylpyruvate <=> H(+) + pyruvate + fumarate(2-)  (intracellular)
   Genes: Rpdx1_4252

21. 4-fumarylacetoacetate fumarylhydrolase, EC 3.7.1.2
   H2O + 4-fumarylacetoacetate(2-) <=> H(+) + acetoacetate + fumarate(2-)  (intracellular)
   Genes: Rpdx1_4846 or MetaCyc_GHQR_1597_MONOMER or MetaCyc_GHQR_3605_MONOMER or MetaCyc_GHQR_4301_MONOMER or MetaCyc_GHQR_4906_MONOMER

22. 4-Maleylacetoacetate cis-trans-isomerase, EC 5.2.1.2
   4-maleylacetoacetate <=> 4-fumarylacetoacetate(2-)  (intracellular)
   Genes: MetaCyc_GHQR_4908_MONOMER

Genes: Rpdx1_0159, Rpdx1_0594, Rpdx1_2441, MetaCyc_GHQR_162_MONOMER, MetaCyc_GHQR_2472_MONOMER, Rpdx1_0247, Rpdx1_0211, Rpdx1_1429, Rpdx1_3551, Rpdx1_4112, Rpdx1_4849, MetaCyc_GHQR_4909_MONOMER, Rpdx1_4544, Rpdx1_4657, Rpdx1_1585, Rpdx1_2456, Rpdx1_1589, Rpdx1_1584, MetaCyc_GHQR_1599_MONOMER, Rpdx1_4846, MetaCyc_GHQR_1597_MONOMER, MetaCyc_GHQR_3605_MONOMER, MetaCyc_GHQR_4301_MONOMER, MetaCyc_GHQR_4906_MONOMER, Rpdx1_4252, MetaCyc_GHQR_4908_MONOMER

Subsystem: Tyrosine metabolism